Nitrogen metabolism in Mycolicibacterium gilvum Spyr1
Subsystem of KBase model GCF_000184435.1, a genome-scale metabolic model of Mycolicibacterium gilvum Spyr1. It holds 7 reactions and 9 genes.
The model file names no subsystems; reactions are grouped by the subsystem or pathway that their identifiers have in BiGG, VMH, KEGG or MetaCyc, so a group may be only a fragment of its pathway.

- 3 NADH + 5 H+ + Nitrite -> 2 H2O + 3 NAD + NH3 in the cytosol. ammonium-hydroxide:NADP+ oxidoreductase (EC 1.6.6.-, 1.7.1.15, 1.7.1.4), encoded by MSPYR1_RS01800 and MSPYR1_RS01795 and MSPYR1_RS11555 and MSPYR1_RS11550 and MSPYR1_RS11570.
- H+ + H2CO3 <-> H2O + CO2 in the cytosol. carbonate hydro-lyase (carbon-dioxide-forming) (EC 4.2.1.1), encoded by MSPYR1_RS23225 and MSPYR1_RS08330.
- NADH + 2 O2 + 2 NO <-> NAD + H+ + 2 Nitrate in the cytosol. nitric oxide, NAD(P)H2:oxygen oxidoreductase (EC 1.14.12.17), encoded by MSPYR1_RS21125.
- NADPH + 2 O2 + 2 NO <-> NADP + H+ + 2 Nitrate in the cytosol. nitric oxide, NADPH2:oxygen oxidoreductase (EC 1.14.12.17), encoded by MSPYR1_RS21125.
- 3 NADPH + 5 H+ + Nitrite -> 2 H2O + 3 NADP + NH3 in the cytosol. Nitrite reductase (NAD(P)H) (EC 1.7.1.4), encoded by (MSPYR1_RS01795 and MSPYR1_RS11555) or (MSPYR1_RS01800 and MSPYR1_RS11550).
- H+ + H2CO3 + Cyanate <-> CO2 + Carbamate in the cytosol. Cyanate C-N-lyase (EC 4.2.1.104), encoded by MSPYR1_RS06970.
- 2 H+ + Carbamate <-> CO2 + NH3 in the cytosol. carbamate hydro-lyase (EC 3.5.1.110, 4.2.1.104), encoded by MSPYR1_RS06970.

Genes: MSPYR1_RS01800, MSPYR1_RS01795, MSPYR1_RS11555, MSPYR1_RS11550, MSPYR1_RS11570, MSPYR1_RS06970, MSPYR1_RS23225, MSPYR1_RS08330, MSPYR1_RS21125